One subsystem of SRR9274990.asm1 (Gibbons-Lab/2021_microbiome_course_data), a genome-scale metabolic model of an organism or community that the file does not name: 3 reactions and 3 genes.
The model file names no subsystems; reactions are grouped by the subsystem or pathway that their identifiers have in BiGG, VMH, KEGG or MetaCyc, so a group may be only a fragment of its pathway.

1. Acetolactate synthase (step 2)
   2-(alpha-Hydroxyethyl)thiamine diphosphate + Pyruvate -> (S)-2-Acetolactate + Thiamine diphosphate  (cytosol)
   Genes: k141_19_156 or k141_19_157

2. Ketol-acid reductoisomerase
   (S)-2-Aceto-2-hydroxybutanoate -> (R)-3-Hydroxy-3-methyl-2-oxopentanoate  (cytosol)
   Genes: k141_59_57

3. Ketol-acid reductoisomerase, (R)-2,3-Dihydroxy-3-methylpentanoate forming
   (R)-3-Hydroxy-3-methyl-2-oxopentanoate + H+ + NADPH -> (R)-2,3-Dihydroxy-3-methylpentanoate + NADP+  (cytosol)
   Genes: k141_59_57

Genes: k141_19_156, k141_19_157, k141_59_57

Subsystem: Amino acid metabolism: Valine, Leucine and Isoleucine biosynthesis